E. coli iJR904 (bioasp/meneco-pp): Valine, leucine, and isoleucine metabolism
Organism: an organism or community that the file does not name
9 reactions.
The model file names no subsystems; reactions are grouped by the subsystem or pathway that their identifiers have in BiGG, VMH, KEGG or MetaCyc, so a group may be only a fragment of its pathway.

1. 2-aceto-2-hydroxybutanoate synthase (ACHBS), EC 2.2.1.6
   2-Oxobutanoate + H+ + Pyruvate -> CO2 + (S)-2-Aceto-2-hydroxybutanoate  (cytosol)

2. Acetolactate synthase (ACLS), EC 2.2.1.6
   H+ + 2 Pyruvate -> CO2 + (S)-2-Acetolactate  (cytosol)

3. Dihydroxy-acid dehydratase (2,3-dihydroxy-3-methylbutanoate) (DHAD1), EC 4.2.1.9
   (R)-2,3-Dihydroxy-3-methylbutanoate -> H2O + 3-Methyl-2-oxobutanoate  (cytosol)

4. 2-isopropylmalate synthase (IPPS), EC 2.3.3.13
   3-Methyl-2-oxobutanoate + Acetyl-CoA + H2O -> H+ + 3-Carboxy-3-hydroxy-4-methylpentanoate + CoA  (cytosol)

5. 2-isopropylmalate hydratase (IPPMIb), EC 4.2.1.33
   2-Isopropylmaleate + H2O <-> 3-Carboxy-3-hydroxy-4-methylpentanoate  (cytosol)

6. Valine transaminase (VALTA), EC 2.6.1.42, 2.6.1.6
   2-Oxoglutarate + val-L <-> glu-L + 3-Methyl-2-oxobutanoate  (cytosol)

7. Leucine transaminase (irreversible) (LEUTAi), EC 2.6.1.42, 2.6.1.6, 2.6.1.67
   4-Methyl-2-oxopentanoate + glu-L -> leu-L + 2-Oxoglutarate  (cytosol)

8. 3-isopropylmalate dehydrogenase (IPMD), EC 1.1.1.85
   3-Carboxy-2-hydroxy-4-methylpentanoate + NAD+ -> H+ + 3-Carboxy-4-methyl-2-oxopentanoate + NADH  (cytosol)

9. 3-isopropylmalate dehydratase (IPPMIa), EC 4.2.1.33
   3-Carboxy-2-hydroxy-4-methylpentanoate <-> 2-Isopropylmaleate + H2O  (cytosol)